Generated by homology with MetaCyc database (JunGeng/Microbiota-D3): genome-scale metabolic model of Methanosphaera stadtmanae DSM 3091
File Methanosphaera_stadtmanae_DSM_3091_Metacyc.xml in the GitHub repository JunGeng/Microbiota-D3.
This file was generated using the exportModel function in RAVEN Toolbox 2.0 and OutputSBML in libSBML

The model has 405 reactions, 615 metabolites and 388 genes. Metabolites by compartment: system 615.

Subsystems (reactions, genes):
- Reactions with no subsystem: 91, 87
- tRNA charging: 12, 11
- cob(II)yrinate a,c-diamide biosynthesis I (early cobalt insertion): 9, 7
- L-isoleucine biosynthesis II: 8, 16
- L-histidine biosynthesis: 8, 7
- tetrahydromethanopterin biosynthesis: 7, 7
- flavin biosynthesis II (archaea): 7, 7
- gluconeogenesis II (Methanobacterium thermoautotrophicum): 7, 13
- L-lysine biosynthesis VI: 7, 7
- gluconeogenesis I: 6, 7
- glycolysis I (from glucose 6-phosphate): 6, 7
- glycolysis II (from fructose 6-phosphate): 6, 7
- L-lysine biosynthesis I: 6, 6
- L-lysine biosynthesis II: 6, 6
- Ac/N-end rule pathway: 6, 1
- methanofuran biosynthesis: 5, 5
- L-tryptophan biosynthesis: 5, 6
- L-arginine biosynthesis IV (archaebacteria): 5, 6
- flavin biosynthesis III (fungi): 5, 5
- gluconeogenesis III: 5, 6
- glycolysis III (from glucose): 5, 6
- glycolysis IV (plant cytosol): 5, 6
- glycolysis V (Pyrococcus): 5, 7
- CDP-archaeol biosynthesis: 5, 8
- L-lysine biosynthesis III: 5, 5
- chorismate biosynthesis from 3-dehydroquinate: 5, 5
- bile acids degradation: 5, 2
- 3-dehydroquinate biosynthesis II (archaea): 5, 5
- L-arginine biosynthesis II (acetyl cycle): 5, 6
- L-isoleucine biosynthesis IV: 4, 8
- mevalonate pathway II (archaea): 4, 4
- mono-trans, poly-cis decaprenyl phosphate biosynthesis: 4, 4
- inosine-5'-phosphate biosynthesis III: 4, 4
- L-methionine biosynthesis IV (archaea): 4, 4
- tetrapyrrole biosynthesis I (from glutamate): 4, 4
- 5-aminoimidazole ribonucleotide biosynthesis I: 4, 3
- flavin biosynthesis I (bacteria and plants): 4, 4
- Calvin-Benson-Bassham cycle: 4, 4
- formaldehyde assimilation II (assimilatory RuMP Cycle): 4, 3
- formaldehyde assimilation III (dihydroxyacetone cycle): 4, 4
- dTDP-L-rhamnose biosynthesis: 4, 5
- UMP biosynthesis III: 4, 5
- L-arginine biosynthesis I (via L-ornithine): 4, 5
- L-arginine biosynthesis III (via N-acetyl-L-citrulline): 4, 5
- incomplete reductive TCA cycle: 4, 11
- reductive TCA cycle I: 4, 10
- 1-butanol autotrophic biosynthesis (engineered): 4, 5
- Bifidobacterium shunt: 4, 5
- glycerol degradation to butanol: 4, 5
- protein SAMPylation and SAMP-mediated thiolation: 4, 3
- factor 430 biosynthesis: 4, 3
- factor 420 biosynthesis: 4, 4
- UDP-N-acetyl-D-galactosamine biosynthesis III: 3, 2
- UDP-N-acetyl-D-glucosamine biosynthesis I: 3, 2
- all-trans-farnesol biosynthesis: 3, 2
- bisabolene biosynthesis (engineered): 3, 2
- isoprene biosynthesis II (engineered): 3, 3
- mevalonate pathway I: 3, 3
- mevalonate pathway III (archaea): 3, 3
- trans, trans-farnesyl diphosphate biosynthesis: 3, 2
- inosine-5'-phosphate biosynthesis I: 3, 3
- inosine-5'-phosphate biosynthesis II: 3, 3
- 6-hydroxymethyl-dihydropterin diphosphate biosynthesis II (Methanocaldococcus): 3, 3
- stellatic acid biosynthesis: 3, 1
- 5-aminoimidazole ribonucleotide biosynthesis II: 3, 3
- superpathway of 5-aminoimidazole ribonucleotide biosynthesis: 3, 3
- purine nucleobases degradation II (anaerobic): 3, 6
- partial TCA cycle (obligate autotrophs): 3, 4
- L-serine biosynthesis I: 3, 3
- methanogenesis from H2 and CO2: 3, 3
- reductive acetyl coenzyme A pathway II (autotrophic methanogens): 3, 3
- dTDP-3-acetamido-3,6-dideoxy-alpha-D-glucose biosynthesis: 3, 4
- dTDP-4-O-demethyl-beta-L-noviose biosynthesis: 3, 4
- dTDP-D-beta-fucofuranose biosynthesis: 3, 4
- dTDP-L-daunosamine biosynthesis: 3, 4
- dTDP-alpha-D-mycaminose biosynthesis: 3, 4
- diphthamide biosynthesis I (archaea): 3, 3
- L-isoleucine biosynthesis I (from threonine): 3, 7
- L-isoleucine biosynthesis III: 3, 7
- UMP biosynthesis I: 3, 4
- UMP biosynthesis II: 3, 4
- Entner-Doudoroff pathway III (semi-phosphorylative): 3, 4
- 7-(3-amino-3-carboxypropyl)-wyosine biosynthesis: 3, 3
- CDP-4-dehydro-3,6-dideoxy-D-glucose biosynthesis: 3, 3
- urea cycle: 3, 3
- cob(II)yrinate a,c-diamide biosynthesis II (late cobalt incorporation): 3, 2
- coenzyme M biosynthesis I: 3, 4
- TCA cycle V (2-oxoglutarate:ferredoxin oxidoreductase): 3, 6
- reductive TCA cycle II: 3, 9
- Rubisco shunt: 3, 4
- photosynthetic 3-hydroxybutanoate biosynthesis (engineered): 3, 4
- superpathway of glucose and xylose degradation: 3, 4
- formaldehyde oxidation VI (H4MPT pathway): 3, 5
- thiamine formation from pyrithiamine and oxythiamine (yeast): 3, 2
- thiamine salvage IV (yeast): 3, 2
- UDP-N-acetyl-D-glucosamine biosynthesis II: 2, 2
- guanosine ribonucleotides de novo biosynthesis: 2, 3
- L-homocysteine biosynthesis: 2, 2
- N10-formyl-tetrahydrofolate biosynthesis: 2, 2
- folate transformations I: 2, 2
- folate transformations II: 2, 2
- 6-hydroxymethyl-dihydropterin diphosphate biosynthesis I: 2, 2
- 6-hydroxymethyl-dihydropterin diphosphate biosynthesis III (Chlamydia): 2, 2
- 6-hydroxymethyl-dihydropterin diphosphate biosynthesis V (Pyrococcus): 2, 2
- formaldehyde assimilation I (serine pathway): 2, 2
- L-citrulline biosynthesis: 2, 2
- stachyose degradation: 2, 2
- mycolyl-arabinogalactan-peptidoglycan complex biosynthesis: 2, 2
- superpathway of UDP-glucose-derived O-antigen building blocks biosynthesis: 2, 2
- nucleoside and nucleotide degradation (archaea): 2, 2
- lactate biosynthesis (archaea): 2, 2
- methyl phomopsenoate biosynthesis: 2, 1
- sucrose biosynthesis I (from photosynthesis): 2, 2
- thiazole biosynthesis I (facultative anaerobic bacteria): 2, 1
- pyrimidine deoxyribonucleotides de novo biosynthesis II: 2, 2
- superpathway of pyrimidine deoxyribonucleotides de novo biosynthesis (E. coli): 2, 2
- dTDP-3-acetamido-alpha-D-fucose biosynthesis: 2, 3
- dTDP-6-deoxy-alpha-D-allose biosynthesis: 2, 3
- dTDP-D-desosamine biosynthesis: 2, 3
- dTDP-D-forosamine biosynthesis: 2, 3
- dTDP-D-olivose, dTDP-D-oliose and dTDP-D-mycarose biosynthesis: 2, 3
- dTDP-D-ravidosamine and dTDP-4-acetyl-D-ravidosamine biosynthesis: 2, 3
- dTDP-L-megosamine biosynthesis: 2, 3
- dTDP-L-mycarose biosynthesis: 2, 3
- dTDP-L-olivose biosynthesis: 2, 3
- dTDP-N-acetylthomosamine biosynthesis: 2, 3
- dTDP-N-acetylviosamine biosynthesis: 2, 3
- dTDP-beta-L-4-epi-vancosamine biosynthesis: 2, 3
- dTDP-beta-L-digitoxose biosynthesis: 2, 3
- diphthamide biosynthesis II (eukaryotes): 2, 2
- archaetidylserine and archaetidylethanolamine biosynthesis: 2, 1
- methylwyosine biosynthesis: 2, 2
- archaetidylinositol biosynthesis: 2, 1
- coenzyme B/coenzyme M regeneration I (methanophenazine-dependent): 2, 5
- L-phenylalanine biosynthesis I: 2, 1
- L-homoserine biosynthesis: 2, 2
- ectoine biosynthesis: 2, 2
- grixazone biosynthesis: 2, 2
- norspermidine biosynthesis: 2, 2
- spermidine biosynthesis II: 2, 2
- nitric oxide biosynthesis II (mammals): 2, 2
- L-cysteine biosynthesis I: 2, 2
- methanogenesis from methanol: 2, 5
- 3-hydroxypropanoate/4-hydroxybutanate cycle: 2, 2
- S-methyl-5-thio-alpha-D-ribose 1-phosphate degradation I: 2, 2
- 3-methylbutanol biosynthesis (engineered): 2, 3
- L-leucine biosynthesis: 2, 3
- ethylene biosynthesis V (engineered): 2, 3
- myo-inositol biosynthesis: 2, 2
- coenzyme A biosynthesis I (prokaryotic): 2, 1
- protein N-glycosylation (Methanococcus voltae): 2, 3
- siroheme biosynthesis: 2, 1
- Entner-Doudoroff pathway II (non-phosphorylative): 2, 5
- L-glutamate degradation VII (to butanoate): 2, 6
- pyruvate fermentation to acetate VI: 2, 6
- pyruvate fermentation to butanoate: 2, 5
- pyruvate fermentation to butanol I: 2, 5
- pyruvate fermentation to hexanol (engineered): 2, 5
- archaeosine biosynthesis I: 2, 2
- factor 420 polyglutamylation: 2, 1
- Entner-Doudoroff pathway I: 2, 2
- heterolactic fermentation: 2, 2
- streptomycin biosynthesis: 2, 2
- NAD biosynthesis III (from nicotinamide): 2, 2
- phosphopantothenate biosynthesis III (archaebacteria): 2, 2
- (R)-cysteate degradation: 2, 2
- coenzyme M biosynthesis II: 2, 3
- L-lysine biosynthesis V: 2, 2
- trans-zeatin biosynthesis: 2, 1
- anhydromuropeptides recycling I: 2, 1
- NAD/NADH phosphorylation and dephosphorylation: 2, 2
- anaerobic energy metabolism (invertebrates, mitochondrial): 2, 3
- pyruvate fermentation to acetate V: 2, 3
- TCA cycle I (prokaryotic): 2, 3
- TCA cycle II (plants and fungi): 2, 3
- methylaspartate cycle: 2, 3
- nickel cofactor biosynthesis: 2, 2
- teichuronic acid biosynthesis (B. subtilis 168): 2, 3
- UDP-N-acetyl-D-galactosamine biosynthesis II: 2, 3
- formaldehyde oxidation I: 2, 1
- pentose phosphate pathway (oxidative branch) II: 2, 1
- NAD de novo biosynthesis I (from aspartate): 2, 2
- nicotine biosynthesis: 2, 2
- superpathway of nicotine biosynthesis: 2, 2
- 4-amino-2-methyl-5-diphosphomethylpyrimidine biosynthesis (yeast): 2, 2
- hydroxymethylpyrimidine salvage: 2, 1
- L-cysteine biosynthesis IX (Trichomonas vaginalis): 2, 2
- tetrapyrrole biosynthesis II (from glycine): 2, 2
- CMP-legionaminate biosynthesis I: 1, 1
- methylerythritol phosphate pathway I: 1, 1
- methylerythritol phosphate pathway II: 1, 1
- (aminomethyl)phosphonate degradation: 1, 1
- glyphosate degradation III: 1, 1
- adenosine nucleotides degradation I: 1, 1
- inosine 5'-phosphate degradation: 1, 1
- [2Fe-2S] iron-sulfur cluster biosynthesis: 1, 1
- L-methionine biosynthesis I: 1, 1
- L-methionine biosynthesis III: 1, 1
- L-methionine salvage from L-homocysteine: 1, 1
- fructoselysine and psicoselysine degradation: 1, 1
- 6-hydroxymethyl-dihydropterin diphosphate biosynthesis IV (Plasmodium): 1, 1
- (3R)-linalool biosynthesis: 1, 1
- (3S)-linalool biosynthesis: 1, 1
- geranyl diphosphate biosynthesis: 1, 1
- ipsdienol biosynthesis: 1, 1
- linalool biosynthesis I: 1, 1
- viridicatumtoxin biosynthesis: 1, 1
- folate polyglutamylation: 1, 1
- glycine betaine degradation I: 1, 1
- glycine betaine degradation II (mammalian): 1, 1
- glycine biosynthesis I: 1, 1
- photorespiration: 1, 1
- L-glutamate biosynthesis III: 1, 1
- nitrate reduction V (assimilatory): 1, 1
- nitrate reduction VI (assimilatory): 1, 1
- ergothioneine biosynthesis I (bacteria): 1, 1
- glutathione biosynthesis: 1, 1
- homoglutathione biosynthesis: 1, 1
- L-glutamine degradation I: 1, 1
- 3,3'-disulfanediyldipropannoate degradation: 1, 1
- UDP-alpha-D-glucose biosynthesis I: 1, 1
- sucrose biosynthesis II: 1, 1
- sucrose degradation II (sucrose synthase): 1, 1
- type I lipoteichoic acid biosynthesis (S. aureus): 1, 1
- GDP-6-deoxy-D-talose biosynthesis: 1, 1
- GDP-D-perosamine biosynthesis: 1, 1
- GDP-D-rhamnose biosynthesis: 1, 1
- GDP-L-colitose biosynthesis: 1, 1
- GDP-L-fucose biosynthesis I (from GDP-D-mannose): 1, 1
- GDP-mycosamine biosynthesis: 1, 1
- tetrahydrofolate salvage from 5,10-methenyltetrahydrofolate: 1, 1
- O-antigen building blocks biosynthesis (E. coli): 1, 1
- UDP-alpha-D-galactofuranose biosynthesis: 1, 1
- gallate degradation III (anaerobic): 1, 1
- guanine and guanosine salvage: 1, 1
- guanosine nucleotides degradation III: 1, 1
- purine ribonucleosides degradation: 1, 1
- fucose degradation: 1, 1
- methyl-coenzyme M oxidation to CO2: 1, 1
- brassicicene C biosynthesis: 1, 1
- fusicoccin A biosynthesis: 1, 1
- geranylgeranyl diphosphate biosynthesis: 1, 1
- ophiobolin F biosynthesis: 1, 1
- paspaline biosynthesis: 1, 1
- plaunotol biosynthesis: 1, 1
- flavin biosynthesis IV (mammalian): 1, 1
- 1,3-propanediol biosynthesis (engineered): 1, 1
- L-alanine biosynthesis III: 1, 1
- molybdenum cofactor biosynthesis: 1, 1
- tRNA-uridine 2-thiolation (bacteria): 1, 1
- tRNA-uridine 2-thiolation (cytoplasmic): 1, 1
- tRNA-uridine 2-thiolation (mammalian mitochondria): 1, 1
- tRNA-uridine 2-thiolation (thermophilic bacteria): 1, 1
- tRNA-uridine 2-thiolation (yeast mitochondria): 1, 1
- thiazole biosynthesis II (aerobic bacteria): 1, 1
- pyrimidine deoxyribonucleotide phosphorylation: 1, 1
- pyrimidine deoxyribonucleotides biosynthesis from CTP: 1, 1
- pyrimidine deoxyribonucleotides de novo biosynthesis I: 1, 1
- pyrimidine deoxyribonucleotides de novo biosynthesis III: 1, 1
- pyrimidine deoxyribonucleotides de novo biosynthesis IV: 1, 1
- DIBOA-glucoside biosynthesis: 1, 1
- 3,6-anhydro-alpha-L-galactopyranose degradation: 1, 1
- 4-deoxy-L-threo-hex-4-enopyranuronate degradation: 1, 1
- D-fructuronate degradation: 1, 1
- D-galacturonate degradation I: 1, 1
- alginate degradation: 1, 1
- N6-L-threonylcarbamoyladenosine37-modified tRNA biosynthesis: 1, 1
- 4-ethylphenol degradation (anaerobic): 1, 1
- bisphenol A degradation: 1, 1
- UTP and CTP de novo biosynthesis: 1, 1
- UTP and CTP dephosphorylation I: 1, 1
- UTP and CTP dephosphorylation II: 1, 1
- adenosylcobalamin biosynthesis from adenosylcobinamide-GDP I: 1, 1
- adenosylcobalamin biosynthesis from adenosylcobinamide-GDP II: 1, 1
- superpathway of adenosylcobalamin salvage from cobinamide I: 1, 1
- superpathway of adenosylcobalamin salvage from cobinamide II: 1, 1
- L-phenylalanine biosynthesis II: 1, 1
- L-tyrosine biosynthesis I: 1, 1
- L-tyrosine biosynthesis II: 1, 1
- L-tyrosine biosynthesis III: 1, 1
- bacilysin biosynthesis: 1, 1
- salinosporamide A biosynthesis: 1, 1
- glycocholate metabolism (bacteria): 1, 1
- L-isoleucine biosynthesis V: 1, 1
- L-isoleucine degradation I: 1, 1
- L-isoleucine degradation II: 1, 1
- beta-alanine biosynthesis III: 1, 1
- L-asparagine biosynthesis II: 1, 1
- 4-hydroxy-2(1H)-quinolone biosynthesis: 1, 3
- acridone alkaloid biosynthesis: 1, 3
- adenosine ribonucleotides de novo biosynthesis: 1, 1
- L-methionine degradation I (to L-homocysteine): 1, 1
- S-adenosyl-L-methionine cycle II: 1, 1
- adenine salvage: 1, 1
- L-ornithine biosynthesis I: 1, 1
- L-valine biosynthesis: 1, 5
- pyruvate fermentation to (R)-acetoin I: 1, 5
- pyruvate fermentation to (R)-acetoin II: 1, 5
- pyruvate fermentation to (S)-acetoin: 1, 5
- pyruvate fermentation to isobutanol (engineered): 1, 5
- ferulate degradation: 1, 1
- suberin monomers biosynthesis: 1, 1
- 5-hydroxymethylfurfural degradation: 1, 1
- S-methyl-5-thio-alpha-D-ribose 1-phosphate degradation II: 1, 1
- UDP-2,3-diacetamido-2,3-dideoxy-alpha-D-mannuronate biosynthesis: 1, 1
- nicotine degradation I (pyridine pathway): 1, 1
- methylamine degradation II: 1, 3
- TCA cycle VIII (helicobacter): 1, 3
- 4-coumarate degradation (aerobic): 1, 1
- 4-coumarate degradation (anaerobic): 1, 1
- 4-hydroxybenzoate biosynthesis III (plants): 1, 1
- 6-gingerol analog biosynthesis (engineered): 1, 1
- coumarins biosynthesis (engineered): 1, 1
- flavonoid biosynthesis: 1, 1
- flavonoid di-C-glucosylation: 1, 1
- naringenin biosynthesis (engineered): 1, 1
- phaselate biosynthesis: 1, 1
- phenylpropanoid biosynthesis: 1, 1
- rosmarinic acid biosynthesis I: 1, 1
- umbelliferone biosynthesis: 1, 1
- xanthohumol biosynthesis: 1, 1
- NADH repair: 1, 1
- pyruvate decarboxylation to acetyl CoA: 1, 1
- C4 photosynthetic carbon assimilation cycle, NAD-ME type: 1, 1
- C4 photosynthetic carbon assimilation cycle, PEPCK type: 1, 1
- L-asparagine degradation III (mammalian): 1, 1
- L-aspartate biosynthesis: 1, 1
- L-aspartate degradation I: 1, 1
- L-aspartate degradation II: 1, 1
- L-glutamate degradation II: 1, 1
- anaerobic energy metabolism (invertebrates, cytosol): 1, 1
- spermidine biosynthesis III: 1, 1
- isopropanol biosynthesis (engineered): 1, 4
- pyruvate fermentation to acetate I: 1, 4
- pyruvate fermentation to acetate III: 1, 4
- pyruvate fermentation to acetate VII: 1, 4
- pyruvate fermentation to acetone: 1, 4
- pyruvate fermentation to ethanol III: 1, 4
- reductive monocarboxylic acid cycle: 1, 4
- toyocamycin biosynthesis: 1, 1
- L-rhamnose degradation III: 1, 1
- hydrogen production III: 1, 2
- hydrogen production VI: 1, 2
- hydrogen production VIII: 1, 2
- superpathway of fermentation (Chlamydomonas reinhardtii): 1, 2
- thioredoxin pathway: 1, 1
- gallate biosynthesis: 1, 1
- quinate degradation I: 1, 1
- quinate degradation II: 1, 1
- NAD salvage pathway IV (from nicotinamide riboside): 1, 1
- acetan biosynthesis: 1, 1
- xanthan biosynthesis: 1, 1
- sulfolactate degradation III: 1, 1
- sulfur reduction III: 1, 1
- (R)- and (S)-3-hydroxybutanoate biosynthesis (engineered): 1, 1
- 2-methylpropene degradation: 1, 1
- L-glutamate degradation V (via hydroxyglutarate): 1, 1
- crotonate fermentation (to acetate and cyclohexane carboxylate): 1, 1
- glutaryl-CoA degradation: 1, 1
- methyl tert-butyl ether degradation: 1, 1
- pyruvate fermentation to butanol II (engineered): 1, 1
- L-selenocysteine biosynthesis I (bacteria): 1, 1
- L-selenocysteine biosynthesis II (archaea and eukaryotes): 1, 1
- L-asparagine biosynthesis III (tRNA-dependent): 1, 1
- tRNA splicing II: 1, 1
- tRNA methylation (yeast): 1, 1
- glutaminyl-tRNAgln biosynthesis via transamidation: 1, 4
- archaeosine biosynthesis II: 1, 1
- Fe(II) oxidation: 1, 1
- NADH to cytochrome bd oxidase electron transfer I: 1, 1
- NADH to cytochrome bo oxidase electron transfer I: 1, 1
- aerobic respiration I (cytochrome c): 1, 1
- aerobic respiration III (alternative oxidase pathway): 1, 1
- pyruvate fermentation to acetate II: 1, 1
- superpathway of glycolysis, pyruvate dehydrogenase, TCA, and glyoxylate bypass: 1, 1
- arsenate detoxification II (glutaredoxin): 1, 1
- formate oxidation to CO2: 1, 1
- oxalate degradation III: 1, 1
- oxalate degradation VI: 1, 1
- purine nucleobases degradation I (anaerobic): 1, 1
- ATP biosynthesis: 1, 1
- L-asparagine biosynthesis I: 1, 1
- TCA cycle IV (2-oxoglutarate decarboxylase): 1, 1
- TCA cycle VII (acetate-producers): 1, 1
- superpathway of glyoxylate cycle and fatty acid degradation: 1, 1
- L-phenylalanine degradation IV (mammalian, via side chain): 1, 2
- penicillin G and penicillin V biosynthesis: 1, 2
- phenylacetate degradation I (aerobic): 1, 2
- phenylacetate degradation II (anaerobic): 1, 2
- coenzyme B/coenzyme M regeneration IV (H2-dependent): 1, 6
- coenzyme B/coenzyme M regeneration II (ferredoxin-dependent): 1, 3
- crotonyl-CoA/ethylmalonyl-CoA/hydroxybutyryl-CoA cycle (engineered): 1, 1
- S-methyl-5'-thioadenosine degradation III: 1, 1
- type IV lipoteichoic acid biosynthesis (S. pneumoniae): 1, 3
- poly(ribitol phosphate) wall teichoic acid biosynthesis I (B. subtilis): 1, 1
- pentose phosphate pathway (non-oxidative branch): 1, 1
- Arg/N-end rule pathway (eukaryotic): 1, 1
- pyridoxal 5'-phosphate biosynthesis II: 1, 2
- adenosylcobinamide-GDP biosynthesis from cobyrinate a,c-diamide: 1, 1
- sulfolactate degradation II: 1, 2
- UDP-alpha-D-glucuronate biosynthesis (from UDP-glucose): 1, 1
- UDP-N-acetyl-alpha-D-mannosaminouronate biosynthesis: 1, 1
- D-galactose degradation I (Leloir pathway): 1, 1
- D-galactose degradation V (Leloir pathway): 1, 1
- D-galactose detoxification: 1, 1
- UDP-alpha-D-galactose biosynthesis: 1, 1
- colanic acid building blocks biosynthesis: 1, 1
- UDP-N-acetyl-D-galactosamine biosynthesis I: 1, 2
- UDP-beta-L-arabinose biosynthesis I (from UDP-alpha-D-xylose): 1, 1
- (S)-reticuline biosynthesis I: 1, 1
- (S)-reticuline biosynthesis II: 1, 1
- Amaryllidacea alkaloids biosynthesis: 1, 1
- hydroxycinnamic acid tyramine amides biosynthesis: 1, 1
- octopamine biosynthesis: 1, 1
- salidroside biosynthesis: 1, 1
- propane degradation I: 1, 1
- propane degradation II: 1, 1
- 2,5-xylenol and 3,5-xylenol degradation: 1, 3
- NAD biosynthesis from 2-amino-3-carboxymuconate semialdehyde: 1, 1
- sucrose degradation V (sucrose alpha-glucosidase): 1, 2
- Methanobacterium thermoautotrophicum biosynthetic metabolism: 1, 2
- 4-amino-2-methyl-5-diphosphomethylpyrimidine biosynthesis: 1, 1
- PRPP biosynthesis: 1, 1
- L-threonine biosynthesis: 1, 1
- thiamine salvage II: 1, 1
- procollagen hydroxylation and glycosylation: 1, 1
- L-phenylalanine biosynthesis III (cytosolic, plants): 1, 1
- assimilatory sulfate reduction II: 1, 1
- assimilatory sulfate reduction III: 1, 1
- dissimilatory sulfate reduction I (to hydrogen sufide)): 1, 1
- dissimilatory sulfate reduction II (to thiosulfate): 1, 1
- sulfate activation for sulfonation: 1, 1
- sulfite oxidation III: 1, 1
- L-arginine degradation II (AST pathway): 1, 1
- TCA cycle III (animals): 1, 2
- GDP-mannose biosynthesis: 1, 1
- L-ascorbate biosynthesis I (L-galactose pathway): 1, 1
- beta-(1,4)-mannan degradation: 1, 1
- beta-1,4-D-mannosyl-N-acetyl-D-glucosamine degradation: 1, 1
- 5,6-dimethylbenzimidazole biosynthesis II (anaerobic): 1, 1
- CMP-diacetamido-8-epilegionaminic acid biosynthesis: 1, 1
- FeMo cofactor biosynthesis: 1, 1
- coenzyme A biosynthesis II (eukaryotic): 1, 1
- D-cycloserine biosynthesis: 1, 1
- L-cysteine biosynthesis VII (from S-sulfo-L-cysteine): 1, 1
- seleno-amino acid biosynthesis (plants): 1, 1
- L-citrulline degradation: 1, 1
- L-proline biosynthesis II (from arginine): 1, 1
- NAD phosphorylation and dephosphorylation: 1, 1
- NAD phosphorylation and transhydrogenation: 1, 1
- NAD/NADP-NADH/NADPH cytosolic interconversion (yeast): 1, 1
- NAD/NADP-NADH/NADPH mitochondrial interconversion (yeast): 1, 1
- myo-, chiro- and scyllo-inositol degradation: 1, 1
- myo-inositol degradation I: 1, 1
- myo-inositol degradation II: 1, 1
- 1D-myo-inositol hexakisphosphate biosynthesis III (Spirodela polyrrhiza): 1, 1
- 1D-myo-inositol hexakisphosphate biosynthesis IV (Dictyostelium): 1, 1
- di-myo-inositol phosphate biosynthesis: 1, 1
- mycothiol biosynthesis: 1, 1
- phosphatidylinositol biosynthesis I (bacteria): 1, 1
- bacillithiol biosynthesis: 1, 1
- methyl-coenzyme M reduction to methane: 1, 3
- UDP-N-acetyl-alpha-D-galactosaminuronate biosynthesis: 1, 1